Carnitine shuttle (cytosolic) in Homo sapiens
Subsystem of blankName (saracardoso/Metabolic_Models), a genome-scale metabolic model of Homo sapiens. It holds 56 reactions and 3 genes.

1. MAR02591, EC 2.3.1.21
   CoA + O-acetylcarnitine -> acetyl-CoA + L-carnitine  (cytosol)
   Genes: CPT1A or CPT1C or CPT1B
   Evidence: PMID 14598172, 2351134, 6361812, 8132483 Closed in the default model.

2. MAR00159, EC 2.3.1.21
   butyryl-CoA + L-carnitine <-> CoA + O-butanoylcarnitine  (cytosol)
   Genes: CPT1A or CPT1C or CPT1B
   Evidence: PMID 12133002, 4475632, 5810070

3. MAR02599, EC 2.3.1.21
   CoA + malonyl-carnitin <-> L-carnitine + malonyl-CoA  (cytosol)
   Genes: CPT1A or CPT1C or CPT1B
   Evidence: PMID 1735445, 1988962, 2355017, 6361812, 7892212

4. MAR02605, EC 2.3.1.21
   CoA + tridecanoylcarnitine <-> L-carnitine + tridecanoyl-CoA  (cytosol)
   Genes: CPT1A or CPT1C or CPT1B

5. MAR02611, EC 2.3.1.21
   (9E)-tetradecenoyl-CoA + L-carnitine <-> CoA + tetradecenoylcarnitine(5)  (cytosol)
   Genes: CPT1A or CPT1C or CPT1B

6. MAR02614, EC 2.3.1.21
   (7Z)-tetradecenoyl-CoA + L-carnitine <-> CoA + tetradecenoylcarnitine(7)  (cytosol)
   Genes: CPT1A or CPT1C or CPT1B

7. MAR02620, EC 2.3.1.21
   5-tetradecenoyl-CoA + L-carnitine <-> CoA + tetradecenoylcarnitine(9)  (cytosol)
   Genes: CPT1A or CPT1C or CPT1B

8. MAR02623, EC 2.3.1.21
   CoA + pentadecanoylcarnitine <-> L-carnitine + pentadecanoyl-CoA  (cytosol)
   Genes: CPT1A or CPT1C or CPT1B

9. MAR02633, EC 2.3.1.21
   7-hexadecenoyl-CoA + L-carnitine <-> CoA + hexadecenoylcarnitine(9)  (cytosol)
   Genes: CPT1A or CPT1C or CPT1B

10. MAR02636, EC 2.3.1.21
   CoA + palmitoleoyl-carnitine <-> L-carnitine + palmitoleoyl-CoA  (cytosol)
   Genes: CPT1A or CPT1C or CPT1B
   Evidence: PMID 1735445, 1988962, 2355017, 6361812, 7892212

11. MAR02642, EC 2.3.1.21
   CoA + heptadecanoylcarnitine <-> heptadecanoyl-CoA + L-carnitine  (cytosol)
   Genes: CPT1A or CPT1C or CPT1B

12. MAR02648, EC 2.3.1.21
   (10Z)-heptadecenoyl-CoA + L-carnitine <-> CoA + heptadecenoylcarnitine(7)  (cytosol)
   Genes: CPT1A or CPT1C or CPT1B

13. MAR02651, EC 2.3.1.21
   9-heptadecenoyl-CoA + L-carnitine <-> CoA + heptadecenoylcarnitine(8)  (cytosol)
   Genes: CPT1A or CPT1C or CPT1B

14. MAR02654, EC 2.3.1.21
   CoA + stearoylcarnitine <-> L-carnitine + stearoyl-CoA  (cytosol)
   Genes: CPT1A or CPT1C or CPT1B

15. MAR02657, EC 2.3.1.21
   (13Z)-octadecenoyl-CoA + L-carnitine <-> CoA + octadecenoylcarnitine(5)  (cytosol)
   Genes: CPT1A or CPT1C or CPT1B

16. MAR02660, EC 2.3.1.21
   CoA + octadecenoylcarnitine(7) <-> cis-vaccenoyl-CoA + L-carnitine  (cytosol)
   Genes: CPT1A or CPT1C or CPT1B

17. MAR02663, EC 2.3.1.21
   CoA + L-oleoylcarnitine <-> L-carnitine + oleoyl-CoA  (cytosol)
   Genes: CPT1A or CPT1C or CPT1B
   Evidence: PMID 1735445, 1988962, 2355017, 6361812, 7892212

18. MAR02666, EC 2.3.1.21
   (9E)-octadecenoyl-CoA + L-carnitine <-> (9E)-octadecenoylcarnitine + CoA  (cytosol)
   Genes: CPT1A or CPT1C or CPT1B

19. MAR02669, EC 2.3.1.21
   (7Z)-octadecenoyl-CoA + L-carnitine <-> CoA + octadecenoylcarnitine(11)  (cytosol)
   Genes: CPT1A or CPT1C or CPT1B

20. MAR02672, EC 2.3.1.21
   (6Z,9Z)-octadecadienoyl-CoA + L-carnitine <-> (6Z,9Z)-octadecadienoylcarnitine + CoA  (cytosol)
   Genes: CPT1A or CPT1C or CPT1B

21. MAR02675, EC 2.3.1.21
   CoA + nonadecanoylcarnitine <-> L-carnitine + nonadecanoyl-CoA  (cytosol)
   Genes: CPT1A or CPT1C or CPT1B

22. MAR02678, EC 2.3.1.21
   CoA + eicosanoylcarnitine <-> eicosanoyl-CoA + L-carnitine  (cytosol)
   Genes: CPT1A or CPT1C or CPT1B

23. MAR02681, EC 2.3.1.21
   (13Z)-eicosenoyl-CoA + L-carnitine <-> CoA + eicosenoylcarnitine(7)  (cytosol)
   Genes: CPT1A or CPT1C or CPT1B

24. MAR02684, EC 2.3.1.21
   (11Z)-eicosenoyl-CoA + L-carnitine <-> CoA + eicosenoylcarnitine(9)  (cytosol)
   Genes: CPT1A or CPT1C or CPT1B

25. MAR02687, EC 2.3.1.21
   9-eicosenoyl-CoA + L-carnitine <-> CoA + eicosenoylcarnitine(11)  (cytosol)
   Genes: CPT1A or CPT1C or CPT1B

26. MAR02690, EC 2.3.1.21
   (8Z,11Z)-eicosadienoyl-CoA + L-carnitine <-> (8Z,11Z)-eicosadienoylcarnitine + CoA  (cytosol)
   Genes: CPT1A or CPT1C or CPT1B

27. MAR02693, EC 2.3.1.21
   (5Z,8Z,11Z)-eicosatrienoyl-CoA + L-carnitine <-> (5Z,8Z,11Z)-eicosatrienoylcarnitine + CoA  (cytosol)
   Genes: CPT1A or CPT1C or CPT1B

28. MAR02699, EC 2.3.1.21
   CoA + heneicosanoylcarnitine <-> heneicosanoyl-CoA + L-carnitine  (cytosol)
   Genes: CPT1A or CPT1C or CPT1B

29. MAR02702, EC 2.3.1.21
   CoA + docosanoylcarnitine <-> docosanoyl-CoA + L-carnitine  (cytosol)
   Genes: CPT1A or CPT1C or CPT1B

30. MAR02705, EC 2.3.1.21
   (13Z)-docosenoyl-CoA + L-carnitine <-> CoA + docosenoylcarnitine  (cytosol)
   Genes: CPT1A or CPT1C or CPT1B

31. MAR02708, EC 2.3.1.21
   (11Z)-docosenoyl-CoA + L-carnitine <-> CoA + docosenoylcarnitine(11)  (cytosol)
   Genes: CPT1A or CPT1C or CPT1B

32. MAR02711, EC 2.3.1.21
   CoA + octadecatrienoylcarnitine <-> L-carnitine + linolenoyl-CoA  (cytosol)
   Genes: CPT1A or CPT1C or CPT1B

33. MAR02714, EC 2.3.1.21
   (6Z,9Z,12Z,15Z)-octadecatetraenoyl-CoA + L-carnitine <-> (6Z,9Z,12Z,15Z)-octadecatetraenoylcarnitine + CoA  (cytosol)
   Genes: CPT1A or CPT1C or CPT1B

34. MAR02717, EC 2.3.1.21
   (8Z,11Z,14Z,17Z)-eicosatetraenoyl-CoA + L-carnitine <-> (8Z,11Z,14Z,17Z)-eicosatetraenoylcarnitine + CoA  (cytosol)
   Genes: CPT1A or CPT1C or CPT1B

35. MAR02720, EC 2.3.1.21
   (5Z,8Z,11Z,14Z,17Z)-eicosapentaenoyl-CoA + L-carnitine <-> (5Z,8Z,11Z,14Z,17Z)-eicosapentaenoylcarnitine + CoA  (cytosol)
   Genes: CPT1A or CPT1C or CPT1B

36. MAR02726, EC 2.3.1.21
   (7Z,10Z,13Z,16Z,19Z)-docosapentaenoyl-CoA + L-carnitine <-> (7Z,10Z,13Z,16Z,19Z)-docosapentaenoylcarnitine + CoA  (cytosol)
   Genes: CPT1A or CPT1C or CPT1B

37. MAR02730, EC 2.3.1.21
   (4Z,7Z,10Z,13Z,16Z,19Z)-docosahexaenoyl-CoA + L-carnitine <-> CoA + docosahexaenoylcarnitine  (cytosol)
   Genes: CPT1A or CPT1C or CPT1B

38. MAR02733, EC 2.3.1.21
   (11Z,14Z,17Z)-eicosatrienoyl-CoA + L-carnitine <-> (11Z,14Z,17Z)-eicosatrienoylcarnitine + CoA  (cytosol)
   Genes: CPT1A or CPT1C or CPT1B

39. MAR02736, EC 2.3.1.21
   13,16,19-docosatrienoyl-CoA + L-carnitine <-> 13,16,19-docosatrienoylcarnitine + CoA  (cytosol)
   Genes: CPT1A or CPT1C or CPT1B

40. MAR02739, EC 2.3.1.21
   10,13,16,19-docosatetraenoyl-CoA + L-carnitine <-> 10,13,16,19-docosatetraenoylcarnitine + CoA  (cytosol)
   Genes: CPT1A or CPT1C or CPT1B

41. MAR02746, EC 2.3.1.21
   CoA + gamma-linolenoylcarnitine <-> gamma-linolenoyl-CoA + L-carnitine  (cytosol)
   Genes: CPT1A or CPT1C or CPT1B

42. MAR02755, EC 2.3.1.21
   arachidonyl-carnitine + CoA <-> arachidonyl-CoA + L-carnitine  (cytosol)
   Genes: CPT1A or CPT1C or CPT1B
   Evidence: PMID 1735445, 1988962, 2355017, 6361812, 7892212

43. MAR02759, EC 2.3.1.21
   (7Z,10Z,13Z,16Z)-docosatetraenoyl-CoA + L-carnitine <-> CoA + ocosatetraenoylcarnitine  (cytosol)
   Genes: CPT1A or CPT1C or CPT1B

44. MAR02762, EC 2.3.1.21
   (4Z,7Z,10Z,13Z,16Z)-docosapentaenoyl-CoA + L-carnitine <-> (4Z,7Z,10Z,13Z,16Z)-docosapentaenoylcarnitine + CoA  (cytosol)
   Genes: CPT1A or CPT1C or CPT1B

45. MAR02768, EC 2.3.1.21
   (11Z,14Z)-eicosadienoyl-CoA + L-carnitine <-> CoA + eicosadienoylcarnitine  (cytosol)
   Genes: CPT1A or CPT1C or CPT1B

46. MAR02771, EC 2.3.1.21
   (13Z,16Z)-docosadienoyl-CoA + L-carnitine <-> (13Z,16Z)-docosadienoylcarnitine + CoA + H+  (cytosol)
   Genes: CPT1A or CPT1C or CPT1B

47. MAR02774, EC 2.3.1.21
   10,13,16-docosatrienoyl-CoA + L-carnitine <-> 10,13,16-docosatrienoylcarnitine + CoA  (cytosol)
   Genes: CPT1A or CPT1C or CPT1B

48. MAR02877, EC 2.3.1.21
   12,15,18,21-tetracosatetraenoyl-CoA + L-carnitine <-> 12,15,18,21-tetracosatetraenoylcarnitine + CoA  (cytosol)
   Genes: CPT1A or CPT1C or CPT1B

49. MAR03032, EC 2.3.1.21
   CoA + L-octanoylcarnitine <-> L-carnitine + octanoyl-CoA  (cytosol)
   Genes: CPT1A or CPT1C or CPT1B
   Evidence: PMID 1735445, 1988962, 2355017, 6361812, 7892212

50. MAR03521
   4(R),8-dimethyl-nonanoyl-CoA + L-carnitine <-> 4,8-dimethylnonanoylcarnitine + CoA  (cytosol)

51. MAR02594, EC 2.3.1.21
   CoA + O-propanoylcarnitine -> L-carnitine + propanoyl-CoA  (cytosol)
   Genes: CPT1A or CPT1C or CPT1B
   Evidence: PMID 12133002, 4475632, 5810070 Closed in the default model.

52. MAR02602, EC 2.3.1.21
   CoA + dodecanoylcarnitine -> lauroyl-CoA + L-carnitine  (cytosol)
   Genes: CPT1A or CPT1C or CPT1B Closed in the default model.

53. MAR02608, EC 2.3.1.21
   CoA + tetradecanoylcarnitine -> L-carnitine + myristoyl-CoA  (cytosol)
   Genes: CPT1A or CPT1C or CPT1B Closed in the default model.

54. MAR02626, EC 2.3.1.21
   CoA + L-palmitoylcarnitine -> L-carnitine + palmitoyl-CoA  (cytosol)
   Genes: CPT1A or CPT1C or CPT1B
   Evidence: PMID 1735445, 1988962, 2355017, 6361812, 7892212, 14517221, 9691089, 11790793, 14711372, 11356169, 9344464 Closed in the default model.

55. MAR02742, EC 2.3.1.21
   CoA + linoleic-carnitine -> L-carnitine + linoleoyl-CoA  (cytosol)
   Genes: CPT1A or CPT1C or CPT1B
   Evidence: PMID 1735445, 1988962, 2355017, 6361812, 7892212 Closed in the default model.

56. MAR02752, EC 2.3.1.21
   CoA + eicosatrienoylcarnitine -> dihomo-gamma-linolenoyl-CoA + L-carnitine  (cytosol)
   Genes: CPT1A or CPT1C or CPT1B Closed in the default model.

Genes: CPT1A, CPT1C, CPT1B